Organism: Rattus norvegicus
Category: Metabolic

Summary
A triglyceride (TG, triacylglycerol, TAG, or triacylglyceride) is an ester derived from glycerol and three fatty acids. Triglycerides are the main constituents of body fat in humans and other animals, as well as vegetable fat. They are also present in the blood to enable the bidirectional transference of adipose fat and blood glucose from the liver, and are a major component of human skin oils (Wikipedia). De novo biosynthesis of triglycerides is also known as the phosphatidic acid pathway, and it is mainly associated with the liver and adipose tissue. All membrane-localized enzymes are coloured dark green in the image. First, dihydroxyacetone phosphate (or glycerone phosphate) from glycolysis is used by the cytosolic enzyme glycerol-3-phosphate dehydrogenase [NAD(+)] to synthesize sn-glycerol 3-phosphate. Second, the mitochondrial outer membrane enzyme glycerol-3-phosphate acyltransferase esterifies an acyl-group to the sn-1 position of sn-glycerol 3-phosphate to form 1-acyl-sn-glycerol 3-phosphate (lysophosphatidic acid or LPA). The next three steps are localized to the endoplasmic reticulum membrane. The enzyme 1-acyl-sn-glycerol-3-phosphate acyltransferase converts LPA into phosphatidic acid (1,2-diacyl-sn-glycerol 3-phosphate) by esterifying an acyl-group to the sn-2 position of the glycerol backbone. Next, magnesium-dependent phosphatidate phosphatase catalyzes the conversion of phosphatidic acid into diacylglycerol. Last, the enzyme diacylglycerol O-acyltransferase synthesizes triacylglycerol from diacylglycerol and a fatty acyl-CoA.

Steps
1. NADH + Dihydroxyacetone phosphate + Hydrogen Ion => NAD + Glycerol 3-phosphate; enzyme: Glycerol-3-phosphate dehydrogenase [NAD(+)], cytoplasmic (Gpd1l)
2. Palmitoleyl-CoA + Glycerol 3-phosphate => Coenzyme A + LPA(16:1(9Z)/0:0); enzyme: Glycerol-3-phosphate acyltransferase 2, mitochondrial (Gpat2)
3. Transport: LPA(16:1(9Z)/0:0) [Mitochondrial Outer Membrane] => LPA(16:1(9Z)/0:0) [Endoplasmic Reticulum Membrane]
4. LPA(16:1(9Z)/0:0) + Arachidonyl-CoA => Coenzyme A + PA(16:1(9Z)/20:4(5Z,8Z,11Z,14Z)); enzyme: 1-acylglycerol-3-phosphate O-acyltransferase 1
5. Water + PA(16:1(9Z)/20:4(5Z,8Z,11Z,14Z)) => DG(16:1(9Z)/20:4(5Z,8Z,11Z,14Z)/0:0) + Phosphate; enzyme: Lipin 2
6. Arachidonyl-CoA + DG(16:1(9Z)/20:4(5Z,8Z,11Z,14Z)/0:0) => Coenzyme A + TG(16:1(9Z)/20:4(5Z,8Z,11Z,14Z)/20:4(5Z,8Z,11Z,14Z))[iso3]; enzyme: Diacylglycerol O-acyltransferase (Dgat1)

Linked pathways
Glycolysis via Dihydroxyacetone phosphate

Proteins
Glycerol-3-phosphate dehydrogenase [NAD(+)] (Gpd1l, D3ZAP9); Glycerol-3-phosphate acyltransferase 2, mitochondrial (Gpat2, D3ZI76); 1-acylglycerol-3-phosphate O-acyltransferase 1; Lipin 2; Diacylglycerol O-acyltransferase 1 (Dgat1, Q9ERM3)

Metabolites
Arachidonyl-CoA; Coenzyme A; DG(16:1(9Z)/20:4(5Z,8Z,11Z,14Z)/0:0); Dihydroxyacetone phosphate; Glycerol 3-phosphate; Hydrogen Ion; LPA(16:1(9Z)/0:0); NAD; NADH; PA(16:1(9Z)/20:4(5Z,8Z,11Z,14Z)); Palmitoleyl-CoA; Phosphate; TG(16:1(9Z)/20:4(5Z,8Z,11Z,14Z)/20:4(5Z,8Z,11Z,14Z))[iso3]; Water

Pathway: De Novo Triacylglycerol Biosynthesis TG(16:1(9Z)/20:4(5Z,8Z,11Z,14Z)/20:4(5Z,8Z,11Z,14Z)) (SMP0089732, PW090752)